Exchange/demand reaction in Eubacterium limosum KIST612
Subsystem of AGORA 1.03 Eubacterium limosum KIST612, a genome-scale metabolic model of Eubacterium limosum KIST612. It holds 162 reactions and 110 genes.

1. Demand for ATP, Cytosolic
   ATP + H2O => ADP + H+ + phosphate  (cytosol)

2. DNA replication
   => DNA replication  (cytosol)
   Genes: (g.3647.peg.144 or g.3647.peg.752 or g.3647.peg.1069 or g.3647.peg.966) and unknown genes and g.3647.peg.1510 and g.3647.peg.1482 and g.3647.peg.2582 and unknown gene and g.3647.peg.181 and g.3647.peg.2359 and g.3647.peg.360 and g.3647.peg.1225 and g.3647.peg.3448 and g.3647.peg.1981 and g.3647.peg.3252 and unknown gene and g.3647.peg.3006 and (g.3647.peg.308 or g.3647.peg.2638) and (g.3647.peg.4104 or g.3647.peg.798) and unknown gene and g.3647.peg.4131 and g.3647.peg.3955 and g.3647.peg.3767 and g.3647.peg.2129

3. Protein biosynthesis
   => Protein biosynthesis  (cytosol)
   Genes: g.3647.peg.3975 and g.3647.peg.3754 and unknown gene and g.3647.peg.3307 and g.3647.peg.3564 and g.3647.peg.1702 and g.3647.peg.3948 and g.3647.peg.3150 and g.3647.peg.4215 and g.3647.peg.3303 and g.3647.peg.85 and g.3647.peg.3350 and g.3647.peg.4206 and g.3647.peg.1294 and g.3647.peg.1589 and g.3647.peg.403 and g.3647.peg.3259 and g.3647.peg.1652 and g.3647.peg.3336 and g.3647.peg.3833 and g.3647.peg.3494 and g.3647.peg.3708 and g.3647.peg.3671 and unknown gene and g.3647.peg.2251 and g.3647.peg.2622 and g.3647.peg.3576 and g.3647.peg.3844 and g.3647.peg.2174 and g.3647.peg.3025 and g.3647.peg.3433 and g.3647.peg.3816 and g.3647.peg.3261 and g.3647.peg.3858 and g.3647.peg.2846 and g.3647.peg.2828 and g.3647.peg.3455 and g.3647.peg.2460 and g.3647.peg.4107 and unknown gene and g.3647.peg.1939 and g.3647.peg.3068 and g.3647.peg.2589 and g.3647.peg.3716 and g.3647.peg.1574 and g.3647.peg.3271 and g.3647.peg.3543 and g.3647.peg.3438 and (g.3647.peg.3217 or g.3647.peg.1927) and g.3647.peg.3679 and g.3647.peg.4132 and g.3647.peg.3705 and g.3647.peg.1687 and g.3647.peg.1835 and g.3647.peg.2013 and g.3647.peg.3945 and g.3647.peg.3332 and g.3647.peg.3309 and g.3647.peg.2755 and g.3647.peg.3084 and g.3647.peg.3807 and unknown gene and g.3647.peg.3534 and g.3647.peg.3189 and g.3647.peg.384 and g.3647.peg.2433 and g.3647.peg.3926 and g.3647.peg.442 and g.3647.peg.2634 and g.3647.peg.1441 and g.3647.peg.2658 and g.3647.peg.2942 and g.3647.peg.2876 and g.3647.peg.3016 and g.3647.peg.247 and g.3647.peg.1511 and g.3647.peg.2747

4. RNA transcription
   => RNA transcription  (cytosol)
   Genes: g.3647.peg.1699 and g.3647.peg.3424 and g.3647.peg.1726 and unknown gene and g.3647.peg.940 and g.3647.peg.3237 and g.3647.peg.3755 and (g.3647.peg.1059 or g.3647.peg.2258) and unknown gene and g.3647.peg.446 and g.3647.peg.3702 and (g.3647.peg.4017 or g.3647.peg.2535) and g.3647.peg.1980

Boundary reactions, cytosol, leaves the system: 5-Methylthio-D-ribose; L-homocysteine.

Boundary reactions, cytosol, both ways: 4,5-dihydroxy-2,3-pentanedione; Produced biomass; Peptidoglycan polymer (n-1 subunits).

Boundary reactions, extracellular space, both ways: 1,2-Diacyl-sn-glycerol (dioctadecanoyl, n-C18:0); meso-2,6-Diaminoheptanedioate; 2-Demethylmenaquinone 8; 2-Oxobutanoate; 3-methyl-2-oxopentanoate; 4-Aminobutanoate; 4-Aminobenzoate; chenodeoxycholate; L-cysteate(1-); acetate; N-acetyl-D-glucosamine; Adenine; Adenosylcobalamin; L-alanine; L-alanyl-L-aspartate; L-alanyl-L-glutamine; L-alanyl-L-glutamate; L-alanylglycine; L-alanyl-L-histidine; L-alanyl-L-leucine; L-alanyl-L-threonine; AMP; L-arabinose; Arbutin; L-argininium(1+); Arsenobetaine; L-asparagine; L-aspartate(1-); Biotin; butyrate; butanesulfonate; calcium(2+); Cob(I)alamin; Cob(II)alamin; Cadmium; cellobiose; L-cysteinylglycine; Choline; Cholate; Chloride; carbon dioxide; Co2+; chromate; cytosine; Cu2+; L-cysteine; Cytidine; 2-deoxyadenosine; glycochenodeoxycholate; Deoxyguanosine; ethanesulfonate; Fe2+; Fe3+; Folate; Formate; D-Fructose; galactitol; D-Galacturonate; D-Glucosamine; glycolaldehyde; glycocholate; D-glucose; L-glutamine; L-glutamate(1-); Glycine; Glycyl-L-asparagine; Glycyl-L-aspartate; glycine betaine; Glycerol; Glycerol 3-phosphate; glycolate; Gly-Cys; Glycyl-L-glutamine; Glycyl-L-glutamate; Glycylleucine; Glycyl-L-methionine; Glycylphenylalanine; Glycylproline; Glycyl-L-tyrosine; Guanine; proton; Hydrogen; Water; hexanesulfonate; Hg2+; L-histidine; Hypoxanthine; L-isoleucine; Inosine; Isethionic acid; Isobutyrate, 2-Methylpropanoate; Isocaproate; Isovalerate, 3-Methylbutanoate; potassium; (R)-lactate; (S)-lactate; L-leucine; L-lysinium(1+); Maltose; Maltohexaose; maltotriose; D-Mannose; methanol; D-Methionine; L-methionine; L-methionyl-L-alanine; L-methionine-R-sulfoxide; L-Methionine Sulfoxide; magnesium; Mn2+; D-Mannitol; 3-(n-Morpholino)Propanesulfonic Acid; methanesulfonate; Sodium; Nicotinate; Ammonium; O2; Ornithine; Lead; pectins; L-phenylalanine; Protoheme; hydrogenphosphate; propionate; L-proline; Pyridoxamine; Pyridoxal; Pyridoxine; Ubiquinone-8; D-ribose; Riboflavin; Salicin; D-glucitol; L-serine; Siroheme; sulfate; Spermidine; Succinate; Sucrose; sulfoacetate; Taurine; taurocholate; taurochenodeoxycholate; Thiamin; L-threonine; Thymidine; Trehalose; tyraminium; L-tyrosine; uracil.

Boundary reactions, extracellular space, both ways: Uridine; L-valine; Zinc.